Model Exported from COBRA Toolbox (jensenlab/BacterAI): Pyrimidine metabolism
Organism: an organism or community that the file does not name
45 reactions and 30 genes.
The model file names no subsystems; reactions are grouped by the subsystem or pathway that their identifiers have in BiGG, VMH, KEGG or MetaCyc, so a group may be only a fragment of its pathway.

reaction | equation | compartment | EC | gene rule | PMID
ATP:CMP phosphotransferase | ATP + CMP + H+ -> ADP + CDP | cytosol | 2.7.4.25 | SGO_1031 | -
2'-Deoxycytidine diphosphate:oxidized-thioredoxin 2'-oxidoreductase | CDP + Reduced thioredoxin -> H2O + Oxidized thioredoxin + dCDP | cytosol | 1.17.4.1 | SGO_1558 and SGO_1559 | -
TRDR | NADPH + H+ + Oxidized thioredoxin -> NADP + Reduced thioredoxin | cytosol | 1.8.1.9 | SGO_0581 | -
2'-Deoxyuridine 5'-diphosphate:oxidized-thioredoxin | UDP + Reduced thioredoxin -> H2O + Oxidized thioredoxin + dUDP | cytosol | 1.17.4.1 | SGO_1558 and SGO_1559 | -
UTP:ammonia ligase(ADP-forming) | H2O + ATP + L-Glutamine + UTP -> ADP + Phosphate + L-Glutamate + CTP + 2 H+ | cytosol | 6.3.4.2 | SGO_1748 | -
Carbon-dioxide:L-glutamine amido-ligase (ADP-forming, | H2O + 2 ATP + L-Glutamine + H2CO3 -> 2 ADP + Phosphate + L-Glutamate + 2 H+ + Carbamoylphosphate | cytosol | 6.3.5.5 | SGO_1103 and SGO_1104 | -
Carbamoyl-phosphate:L-aspartate carbamoyltransferase | L-Aspartate + Carbamoylphosphate -> Phosphate + H+ + N-Carbamoyl-L-aspartate | cytosol | 2.1.3.2 | SGO_1109 | -
(S)-Dihydroorotate amidohydrolase | H+ + N-Carbamoyl-L-aspartate <-> H2O + S-Dihydroorotate | cytosol | 3.5.2.3 | SGO_1248 | -
(S)-Dihydroorotate:(acceptor) oxidoreductase | NAD + S-Dihydroorotate -> NADH + H+ + Orotate | cytosol | 1.3.1.14 | SGO_1255 and SGO_1256 | -
Orotidine-5'-phosphate:pyrophosphate phosphoribosyltransferase | PRPP + Orotate -> PPi + H+ + Orotidylic acid | cytosol | 2.4.2.10 | SGO_1253 | -
Orotidine-5'-phosphate carboxy-lyase | H+ + Orotidylic acid -> CO2 + UMP | cytosol | 4.1.1.23 | SGO_1254 | -
ATP:nucleoside-phosphate phosphotransferase | ATP + H+ + UMP -> ADP + UDP | cytosol | 2.7.4.22 | SGO_1452 | -
Uridine 5'-monophosphate phosphohydrolase | H2O + UMP -> Phosphate + Uridine | cytosol | 3.1.3.5 | SGO_0096 or SGO_1247 | -
ATP:uridine 5'-phosphotransferase | ATP + Uridine -> ADP + H+ + UMP | cytosol | 2.7.1.48 | SGO_0951 | -
UTP:uridine 5'-phosphotransferase | UTP + Uridine -> UDP + H+ + UMP | cytosol | 2.7.1.48 | SGO_0951 | -
GTP:uridine 5'-phosphotransferase | GTP + Uridine -> GDP + H+ + UMP | cytosol | 2.7.1.48 | SGO_0951 | -
dATP:uridine 5'-phosphotransferase | dATP + Uridine -> H+ + UMP + dADP | cytosol | 2.7.1.48 | SGO_0951 | -
dGTP:uridine 5'-phosphotransferase | dGTP + Uridine -> H+ + UMP + dGDP | cytosol | 2.7.1.48 | SGO_0951 | -
dTTP:uridine 5'-phosphotransferase | Uridine + TTP -> H+ + UMP + dTDP | cytosol | 2.7.1.48 | SGO_0951 | -
Uridine:orthophosphate ribosyltransferase | Phosphate + Uridine <-> Uracil + Ribose 1-phosphate | cytosol | 2.4.2.2 | SGO_1079 | -
UMP:pyrophosphate phosphoribosyltransferase | Uracil + PRPP -> PPi + H+ + UMP | cytosol | 2.4.2.9 | SGO_1107 or SGO_1633 | -
deoxyuridine:orthophosphate 2-deoxy-D-ribosyltransferase | Phosphate + Deoxyuridine <-> Uracil + deoxyribose-1-phosphate | cytosol | 2.4.2.1, 2.4.2.2 | SGO_0347 or SGO_1260 or SGO_1263 or SGO_1079 | -
Thymidine:orthophosphate deoxyribosyltransferase | Phosphate + Thymidine <-> Thymine + deoxyribose-1-phosphate | cytosol | 2.4.2.2 | SGO_1079 | -
Cytidine:orthophosphate alpha-D-ribosyltransferase | Phosphate + Cytidine <-> Cytosine + Ribose 1-phosphate | cytosol | 2.4.2.2 | SGO_1079 | -
dCTP:uridine 5'-phosphotransferase | Uridine + dCTP -> H+ + UMP + dCDP | cytosol | 2.7.1.48 | SGO_0951 | -
dUTP:uridine 5'-phosphotransferase | Uridine + dUTP -> H+ + UMP + dUDP | cytosol | 2.7.1.48 | SGO_0951 | -
(S)-Dihydroorotate:oxygen oxidoreductase | Fumarate + S-Dihydroorotate -> Succinate + Orotate | cytosol | 1.3.98.1 | SGO_0277 | -
ATP:thymidine 5'-phosphotransferase | ATP + Thymidine -> ADP + H+ + dTMP | cytosol | 2.7.1.21 | SGO_1155 | -
ATP:dTMP phosphotransferase | ATP + H+ + dTMP -> ADP + dTDP | cytosol | 2.7.4.9 | SGO_1539 | -
dCMP aminohydrolase | H2O + H+ + dCMP -> Ammonium + dUMP | cytosol | 3.5.4.12 | SGO_0981 | -
5,10-Methylenetetrahydrofolate:dUMP C-methyltransferase | 5-10-Methylenetetrahydrofolate + dUMP -> dTMP + Dihydrofolate | cytosol | 2.1.1.45 | SGO_1143 | -
ATP:CMP phosphotransferase | ATP + H+ + dCMP -> ADP + dCDP | cytosol | 2.7.4.25 | SGO_1031 | -
dUTP nucleotidohydrolase | H2O + dUTP -> PPi + 2 H+ + dUMP | cytosol | 3.6.1.23 | SGO_0169 | -
Deoxycytidine aminohydrolase | H2O + H+ + Deoxycytidine -> Ammonium + Deoxyuridine | cytosol | 3.5.4.5 | SGO_1081 | -
ATP:deoxyuridine 5'-phosphotransferase | ATP + Deoxyuridine -> ADP + H+ + dUMP | cytosol | 2.7.1.21 | SGO_1155 | -
Cytidine-5'-monophosphate phosphohydrolase | H2O + CMP -> Phosphate + Cytidine | cytosol | 3.1.3.5 | SGO_0096 or SGO_1247 | -
ATP:cytidine 5'-phosphotransferase | ATP + Cytidine -> ADP + CMP + H+ | cytosol | 2.7.1.48 | SGO_0951 | -
UTP:cytidine 5'-phosphotransferase | UTP + Cytidine -> UDP + CMP + H+ | cytosol | 2.7.1.48 | SGO_0951 | -
GTP:cytidine 5'-phosphotransferase | GTP + Cytidine -> GDP + CMP + H+ | cytosol | 2.7.1.48 | SGO_0951 | -
dATP:cytidine 5'-phosphotransferase | dATP + Cytidine -> CMP + H+ + dADP | cytosol | 2.7.1.48 | SGO_0951 | -
Cytidine aminohydrolase | H2O + H+ + Cytidine -> Ammonium + Uridine | cytosol | 3.5.4.5 | SGO_1081 | -
dGTP:cytidine 5'-phosphotransferase | dGTP + Cytidine -> CMP + H+ + dGDP | cytosol | 2.7.1.48 | SGO_0951 | -
dTTP:cytidine 5'-phosphotransferase | TTP + Cytidine -> CMP + H+ + dTDP | cytosol | 2.7.1.48 | SGO_0951 | -
dCTP:cytidine 5'-phosphotransferase | dCTP + Cytidine -> CMP + H+ + dCDP | cytosol | 2.7.1.48 | SGO_0951 | -
dUTP:cytidine 5'-phosphotransferase | dUTP + Cytidine -> CMP + H+ + dUDP | cytosol | 2.7.1.48 | SGO_0951 | -

Genes: SGO_1452, SGO_1031, SGO_0951, SGO_1748, SGO_1103, SGO_1104, SGO_1254, SGO_1107, SGO_1633, SGO_1109, SGO_1155, SGO_0981, SGO_1255, SGO_1256, SGO_1253, SGO_1081, SGO_1248, SGO_1539, SGO_0169, SGO_1143, SGO_1079, SGO_0347, SGO_1260, SGO_1263, SGO_0581, SGO_1558, SGO_1559, SGO_0277, SGO_0096, SGO_1247